A KEGG organism pathway
Organism: Francisella philomiragia GA01-2801 (Prokaryotes > Bacteria > other Gammaproteobacteria > Francisella)
The steps and any description are KEGG's general ones. This genome's genes are matched to them by orthology.

## Reaction sequence 1
Step 1: Pyruvate => (S)-2-Acetolactate. (S)-2-Acetolactate + CO2 <=> 2 Pyruvate (R00226, EC 2.2.1.6). Catalysed by acetolactate synthase I/II/III large subunit: ilvB (LA02_1692); acetolactate synthase I/III small subunit: LA02_1691.
Step 2: (S)-2-Acetolactate <=> 3-Hydroxy-3-methyl-2-oxobutanoic acid (R05071, EC 1.1.1.86). Catalysed by ketol-acid reductoisomerase: ilvC (LA02_1690).
Step 3: 3-Hydroxy-3-methyl-2-oxobutanoic acid => (R)-2,3-Dihydroxy-3-methylbutanoate. (R)-2,3-Dihydroxy-3-methylbutanoate + NADP+ <=> 3-Hydroxy-3-methyl-2-oxobutanoic acid + NADPH + H+ (R04440, EC 1.1.1.86). Catalysed by ketol-acid reductoisomerase: ilvC.
- Alternative to steps 2-3: (S)-2-Acetolactate => (R)-2,3-Dihydroxy-3-methylbutanoate. (R)-2,3-Dihydroxy-3-methylbutanoate + NADP+ <=> (S)-2-Acetolactate + NADPH + H+ (R04439, EC 1.1.1.86). Catalysed by ketol-acid reductoisomerase: ilvC.
Step 4: (R)-2,3-Dihydroxy-3-methylbutanoate => 3-Methyl-2-oxobutanoic acid. (R)-2,3-Dihydroxy-3-methylbutanoate <=> 3-Methyl-2-oxobutanoic acid + H2O (R04441, EC 4.2.1.9). Catalysed by dihydroxy-acid dehydratase: ilvD (LA02_1693).
Step 5: 3-Methyl-2-oxobutanoic acid <=> L-Valine. L-Valine + 2-Oxoglutarate <=> 3-Methyl-2-oxobutanoic acid + L-Glutamate (R01214, EC 2.6.1.42). Catalysed by branched-chain amino acid aminotransferase: ilvE (LA02_507).
Step 6: New starting compound: 2-Oxobutanoate => (S)-2-Aceto-2-hydroxybutanoate. Pyruvate + 2-Oxobutanoate <=> (S)-2-Aceto-2-hydroxybutanoate + CO2 (R08648, EC 2.2.1.6). Catalysed by acetolactate synthase I/II/III large subunit: ilvB; acetolactate synthase I/III small subunit: LA02_1691.
Step 7: (S)-2-Aceto-2-hydroxybutanoate <=> (R)-3-Hydroxy-3-methyl-2-oxopentanoate (R05069, EC 1.1.1.86). Catalysed by ketol-acid reductoisomerase: ilvC.
Step 8: (R)-3-Hydroxy-3-methyl-2-oxopentanoate => (R)-2,3-Dihydroxy-3-methylpentanoate. (R)-2,3-Dihydroxy-3-methylpentanoate + NADP+ <=> (R)-3-Hydroxy-3-methyl-2-oxopentanoate + NADPH + H+ (R05068, EC 1.1.1.86). Catalysed by ketol-acid reductoisomerase: ilvC.
Step 9: (R)-2,3-Dihydroxy-3-methylpentanoate => (S)-3-Methyl-2-oxopentanoic acid. (R)-2,3-Dihydroxy-3-methylpentanoate <=> (S)-3-Methyl-2-oxopentanoic acid + H2O (R05070, EC 4.2.1.9). Catalysed by dihydroxy-acid dehydratase: ilvD.
Step 10: (S)-3-Methyl-2-oxopentanoic acid <=> L-Isoleucine. L-Isoleucine + 2-Oxoglutarate <=> (S)-3-Methyl-2-oxopentanoic acid + L-Glutamate (R02199, EC 2.6.1.42). Catalysed by branched-chain amino acid aminotransferase: ilvE.

## Reaction sequence 2
Step 1: Oxaloacetate + Acetyl-CoA => Citrate. Citrate + CoA <=> Acetyl-CoA + H2O + Oxaloacetate (R00351, EC 2.3.3.1). Catalysed by citrate synthase: gltA (LA02_283).
Step 2: Citrate => Isocitrate. Citrate <=> cis-Aconitate + H2O (R01325, EC 4.2.1.3). Catalysed by aconitate hydratase: acnA (LA02_640). Then: Isocitrate <=> cis-Aconitate + H2O (R01900, EC 4.2.1.3). Catalysed by aconitate hydratase: acnA. Alternatively: Citrate <=> Isocitrate (R01324, EC 4.2.1.3). Catalysed by aconitate hydratase: acnA.
Step 3: Isocitrate => 2-Oxoglutarate. Isocitrate + NADP+ <=> Oxalosuccinate + NADPH + H+ (R01899, EC 1.1.1.42). Catalysed by isocitrate dehydrogenase: LA02_859. Then: Oxalosuccinate <=> 2-Oxoglutarate + CO2 (R00268, EC 1.1.1.42). Catalysed by isocitrate dehydrogenase: LA02_859. Alternatively: Isocitrate + NADP+ <=> 2-Oxoglutarate + CO2 + NADPH + H+ (R00267, EC 1.1.1.42). Catalysed by isocitrate dehydrogenase: LA02_859.

## Reaction sequence 3
Step 1: 3-Methyl-2-oxobutanoic acid + Acetyl-CoA => alpha-Isopropylmalate. alpha-Isopropylmalate + CoA <=> Acetyl-CoA + 3-Methyl-2-oxobutanoic acid + H2O (R01213, EC 2.3.3.13). Catalysed by 2-isopropylmalate synthase: LA02_506.
Step 2: alpha-Isopropylmalate => (2R,3S)-3-Isopropylmalate. alpha-Isopropylmalate <=> 2-Isopropylmaleate + H2O (R03968, EC 4.2.1.33). Catalysed by 3-isopropylmalate/(R)-2-methylmalate dehydratase large subunit: leuC (LA02_505); 3-isopropylmalate/(R)-2-methylmalate dehydratase small subunit: leuD (LA02_504). Then: (2R,3S)-3-Isopropylmalate <=> 2-Isopropylmaleate + H2O (R04001, EC 4.2.1.33). Catalysed by 3-isopropylmalate/(R)-2-methylmalate dehydratase large subunit: leuC; 3-isopropylmalate/(R)-2-methylmalate dehydratase small subunit: leuD.
Step 3: (2R,3S)-3-Isopropylmalate => 4-Methyl-2-oxopentanoate. (2R,3S)-3-Isopropylmalate + NAD+ <=> (2S)-2-Isopropyl-3-oxosuccinate + NADH + H+ (R04426, EC 1.1.1.85). Catalysed by 3-isopropylmalate dehydrogenase: leuB (LA02_503). Then: 4-Methyl-2-oxopentanoate + CO2 <=> (2S)-2-Isopropyl-3-oxosuccinate (R01652). Non-enzymatic.

## Reaction sequence 4 (genes listed for only part of it)
Step 1: L-Glutamate => N-Acetyl-L-glutamate. Acetyl-CoA + L-Glutamate <=> CoA + N-Acetyl-L-glutamate (R00259, EC 2.3.1.1). Catalysed by glutamate N-acetyltransferase / amino-acid N-acetyltransferase: argJ (LA02_169).
Step 2: N-Acetyl-L-glutamate => N-Acetyl-L-glutamate 5-phosphate. ATP + N-Acetyl-L-glutamate <=> ADP + N-Acetyl-L-glutamate 5-phosphate (R02649, EC 2.7.2.8). Catalysed by acetylglutamate kinase: argB (LA02_170).
Step 3: N-Acetyl-L-glutamate 5-phosphate => N-Acetyl-L-glutamate 5-semialdehyde. N-Acetyl-L-glutamate 5-semialdehyde + Orthophosphate + NADP+ <=> N-Acetyl-L-glutamate 5-phosphate + NADPH + H+ (R03443, EC 1.2.1.38). Catalysed by N-acetyl-gamma-glutamyl-phosphate reductase: argC (LA02_168).
Step 4: N-Acetyl-L-glutamate 5-semialdehyde => N-Acetylornithine. Reaction R02283. No gene is listed for this step.
Step 5: N-Acetylornithine => L-Ornithine. N-Acetylornithine + L-Glutamate <=> L-Ornithine + N-Acetyl-L-glutamate (R02282, EC 2.3.1.35). Catalysed by glutamate N-acetyltransferase / amino-acid N-acetyltransferase: argJ.

## Reaction sequence 5 (genes listed for only part of it)
Step 1: L-Aspartate => 4-Phospho-L-aspartate. ATP + L-Aspartate <=> ADP + 4-Phospho-L-aspartate (R00480, EC 2.7.2.4). Catalysed by aspartate kinase: LA02_326, LA02_386.
Step 2: 4-Phospho-L-aspartate => L-Aspartate 4-semialdehyde. L-Aspartate 4-semialdehyde + Orthophosphate + NADP+ <=> 4-Phospho-L-aspartate + NADPH + H+ (R02291, EC 1.2.1.11). Catalysed by aspartate-semialdehyde dehydrogenase: asd (LA02_1927).
Step 3: L-Aspartate 4-semialdehyde => L-2,4-Diaminobutanoate. L-Glutamate + L-Aspartate 4-semialdehyde <=> 2-Oxoglutarate + L-2,4-Diaminobutanoate (R06977, EC 2.6.1.76). Catalysed by diaminobutyrate-2-oxoglutarate transaminase: LA02_327.
Step 4: L-2,4-Diaminobutanoate => N(gamma)-Acetyldiaminobutyrate. Reaction R06978. No gene is listed for this step.
Step 5: N(gamma)-Acetyldiaminobutyrate => Ectoine. Reaction R06979. No gene is listed for this step.

## Reaction sequence 6 (genes listed for only part of it)
Step 1: Pyruvate => (R)-2-Methylmalate. Reaction R07399. No gene is listed for this step.
Step 2: (R)-2-Methylmalate => 2-Methylmaleate. (R)-2-Methylmalate <=> 2-Methylmaleate + H2O (R03896, EC 4.2.1.35). Catalysed by 3-isopropylmalate/(R)-2-methylmalate dehydratase large subunit: leuC; 3-isopropylmalate/(R)-2-methylmalate dehydratase small subunit: leuD.
Step 3: 2-Methylmaleate => D-erythro-3-Methylmalate. 2-Methylmaleate + H2O <=> D-erythro-3-Methylmalate (R03898, EC 4.2.1.35). Catalysed by 3-isopropylmalate/(R)-2-methylmalate dehydratase large subunit: leuC; 3-isopropylmalate/(R)-2-methylmalate dehydratase small subunit: leuD.
Step 4: D-erythro-3-Methylmalate => 2-Oxobutanoate. 2-Oxobutanoate + CO2 + NADH + H+ <=> D-erythro-3-Methylmalate + NAD+ (R00994, EC 1.1.1.85). Catalysed by 3-isopropylmalate dehydrogenase: leuB.

## Further reactions
- Links 2-Oxoglutarate + L-Phenylalanine and L-Glutamate + Phenylpyruvate. L-Phenylalanine + 2-Oxoglutarate <=> Phenylpyruvate + L-Glutamate (R00694, EC 2.6.1.1). Catalysed by aspartate aminotransferase: LA02_1279, LA02_32, LA02_381.
- Links 2-Oxoglutarate + L-Tyrosine and L-Glutamate + 3-(4-Hydroxyphenyl)pyruvate. L-Tyrosine + 2-Oxoglutarate <=> 3-(4-Hydroxyphenyl)pyruvate + L-Glutamate (R00734, EC 2.6.1.1). Catalysed by aspartate aminotransferase: LA02_1279, LA02_32, LA02_381.
- 2-Oxoglutarate => Succinyl-CoA. 2-Oxoglutarate + CoA + NAD+ <=> Succinyl-CoA + CO2 + NADH + H+ (R08549, EC 1.2.1.105). Catalysed by 2-oxoglutarate dehydrogenase E1 component: sucA (LA02_278); dihydrolipoyl dehydrogenase: lpdA (LA02_806); 2-oxoglutarate dehydrogenase E2 component (dihydrolipoamide succinyltransferase): sucB (LA02_277).
- 2-Oxoadipate => Glutaryl-CoA. 2-Oxoadipate + CoA + NAD+ <=> Glutaryl-CoA + CO2 + NADH + H+ (R01933, EC 1.2.1.-). Catalysed by dihydrolipoyl dehydrogenase: lpdA; 2-oxoglutarate dehydrogenase E2 component (dihydrolipoamide succinyltransferase): sucB.
- Pyruvate => Acetyl-CoA. Pyruvate + CoA + NAD+ <=> Acetyl-CoA + CO2 + NADH + H+ (R00209, EC 1.2.1.104). Catalysed by pyruvate dehydrogenase E1 component: aceE (LA02_804); dihydrolipoyl dehydrogenase: lpdA; pyruvate dehydrogenase E2 component (dihydrolipoyllysine-residue acetyltransferase): aceF (LA02_805).
- 3-Methyl-2-oxobutanoic acid => 2-Methylpropanoyl-CoA. 3-Methyl-2-oxobutanoic acid + CoA + NAD+ <=> 2-Methylpropanoyl-CoA + CO2 + NADH + H+ (R01210, EC 1.2.1.25). Catalysed by dihydrolipoyl dehydrogenase: lpdA.
- 2-Oxobutanoate <=> (S)-2-Aminobutanoate. (S)-2-Aminobutanoate + 2-Oxoglutarate <=> 2-Oxobutanoate + L-Glutamate (R10991, EC 2.6.1.42). Catalysed by branched-chain amino acid aminotransferase: ilvE.
- (S)-3-Methyl-2-oxopentanoic acid => (S)-2-Methylbutanoyl-CoA. (S)-3-Methyl-2-oxopentanoic acid + CoA + NAD+ <=> (S)-2-Methylbutanoyl-CoA + CO2 + NADH + H+ (R03171, EC 1.2.1.25). Catalysed by dihydrolipoyl dehydrogenase: lpdA.
- Oxaloacetate <=> L-Aspartate. L-Aspartate + 2-Oxoglutarate <=> Oxaloacetate + L-Glutamate (R00355, EC 2.6.1.1). Catalysed by aspartate aminotransferase: LA02_1279, LA02_32, LA02_381.
- alpha-Isopropylmalate => (2R,3S)-3-Isopropylmalate. (2R,3S)-3-Isopropylmalate <=> alpha-Isopropylmalate (R10170, EC 4.2.1.33). Catalysed by 3-isopropylmalate/(R)-2-methylmalate dehydratase large subunit: leuC; 3-isopropylmalate/(R)-2-methylmalate dehydratase small subunit: leuD.
- (2R,3S)-3-Isopropylmalate => 4-Methyl-2-oxopentanoate. (2R,3S)-3-Isopropylmalate + NAD+ <=> 4-Methyl-2-oxopentanoate + CO2 + NADH + H+ (R10052, EC 1.1.1.85). Catalysed by 3-isopropylmalate dehydrogenase: leuB.
- 4-Methyl-2-oxopentanoate <=> L-Leucine. L-Leucine + 2-Oxoglutarate <=> 4-Methyl-2-oxopentanoate + L-Glutamate (R01090, EC 2.6.1.42). Catalysed by branched-chain amino acid aminotransferase: ilvE.
- 4-Methyl-2-oxopentanoate => 3-Methylbutanoyl-CoA. 4-Methyl-2-oxopentanoate + CoA + NAD+ <=> 3-Methylbutanoyl-CoA + CO2 + NADH + H+ (R01651, EC 1.2.1.25). Catalysed by dihydrolipoyl dehydrogenase: lpdA.
- 2-(2'-Methylthio)ethylmalic acid <=> 3-(2'-Methylthio)ethylmalic acid (R08620, EC 4.2.1.170). Catalysed by 3-isopropylmalate/(R)-2-methylmalate dehydratase large subunit: leuC.
- Links 2-Oxo-5-methylthiopentanoic acid and Homomethionine. 2-Oxo-5-methylthiopentanoic acid + L-Amino acid <=> Homomethionine + 2-Oxo acid (R08622, EC 2.6.1.-). Catalysed by branched-chain amino acid aminotransferase: ilvE.
- 2-(3'-Methylthio)propylmalic acid <=> 3-(3'-Methylthio)propylmalic acid (R08624, EC 4.2.1.170). Catalysed by 3-isopropylmalate/(R)-2-methylmalate dehydratase large subunit: leuC.
- Links 2-Oxo-6-methylthiohexanoic acid and Dihomomethionine. 2-Oxo-6-methylthiohexanoic acid + L-Amino acid <=> Dihomomethionine + 2-Oxo acid (R08626, EC 2.6.1.-). Catalysed by branched-chain amino acid aminotransferase: ilvE.
- 2-(4'-Methylthio)butylmalic acid <=> 3-(4'-Methylthio)butylmalic acid (R08628, EC 4.2.1.170). Catalysed by 3-isopropylmalate/(R)-2-methylmalate dehydratase large subunit: leuC.
- 2-(5'-Methylthio)pentylmalic acid <=> 3-(5'-Methylthio)pentylmalic acid (R08634, EC 4.2.1.170). Catalysed by 3-isopropylmalate/(R)-2-methylmalate dehydratase large subunit: leuC.
- 2-(6'-Methylthio)hexylmalic acid <=> 3-(6'-Methylthio)hexylmalic acid (R08641, EC 4.2.1.170). Catalysed by 3-isopropylmalate/(R)-2-methylmalate dehydratase large subunit: leuC.
- 2-(7'-Methylthio)heptylmalic acid <=> 3-(7'-Methylthio)heptylmalic acid (R08645, EC 4.2.1.170). Catalysed by 3-isopropylmalate/(R)-2-methylmalate dehydratase large subunit: leuC.

The pathway described above: 2-Oxocarboxylic acid metabolism - Francisella philomiragia GA01-2801
KEGG pathway fpj01210
Class: Pathway map

## Modules complete in this genome
- Valine/isoleucine biosynthesis, pyruvate => valine / 2-oxobutanoate => isoleucine (M00019)
- Citrate cycle, first carbon oxidation, oxaloacetate => 2-oxoglutarate (M00010)
- Citrate cycle, second carbon oxidation, 2-oxoglutarate => oxaloacetate (M00011)
- Leucine biosynthesis, 2-oxoisovalerate => 2-oxoisocaproate (M00432)
- Pyruvate oxidation, pyruvate => acetyl-CoA (M00307)
